One subsystem of output_pathwaytools_HS (PaulineGHG/aucomana), a genome-scale metabolic model of an organism or community that the file does not name: 8 reactions and 12 genes.

1. fumarate hydratase
   (S)-malate ⇌ H2O + fumarate  (cytosol)
   Genes: (EcHS_A4363) or (EcHS_A1686) or (EcHS_A1687)

2. fumarate reductase, iron-sulfur protein
   an electron-transfer quinone + succinate ⇌ an electron-transfer quinol + fumarate  (cytosol)
   Genes: (EcHS_A4398) or (EcHS_A0772) or (EcHS_A4397)

3. malate dehydrogenase (acceptor)
   an electron-transfer quinone + (S)-malate ⇌ an electron-transfer quinol + oxaloacetate  (cytosol)
   Genes: EcHS_A2349

4. citrate (Si)-synthase
   acetyl-CoA + H2O + oxaloacetate → citrate + CoA + H+  (cytosol)
   Genes: EcHS_A0768

5. aconitate hydratase 1
   citrate ⇌ cis-aconitate + H2O  (cytosol)
   Genes: (EcHS_A1387) or (EcHS_A0122)

6. cis-aconitate hydratase
   cis-aconitate + H2O ⇌ D-threo-isocitrate  (cytosol)
   Genes: (EcHS_A1387) or (EcHS_A0122)

7. isocitrate dehydrogenase, NADP-dependent
   D-threo-isocitrate + NADP+ ⇌ 2-oxoglutarate + NADPH + CO2  (cytosol)
   Genes: EcHS_A1256

8. phosphoenolpyruvate carboxylase
   phosphoenolpyruvate + hydrogencarbonate → phosphate + oxaloacetate  (cytosol)
   Genes: EcHS_A4190

Subsystem: partial TCA cycle (obligate autotrophs)